AGORA2 Streptococcus pneumoniae GA43264: Plant polysaccharide degradation
Organism: Streptococcus pneumoniae GA43264
8 reactions and 1 gene.

reaction | equation | compartment | EC | gene rule | PMID
a-galactosidase (melibiose) | H2O + Melibiose -> D-Galactose + D-glucose | cytosol | 3.2.1.22 | CN16_RS12480 | -
a-galactosidase (stachyose) | H2O + Stachyose <-> D-Galactose + Raffinose | cytosol | 3.2.1.22 | CN16_RS12480 | -
Raffinose galactohydrolase | H2O + Raffinose -> D-Galactose + Sucrose | cytosol | 3.2.1.22 | CN16_RS12480 | -
sucrose hydrolyzing enzyme | H2O + Sucrose -> D-Fructose + D-glucose | cytosol | 3.2.1.26 | - | -
Inulin degradation by beta-2->1-fructanase | 29 H2O + Chicory inulin -> 29 D-Fructose + D-glucose | cytosol | - | - | -
Beta-2-1 fructan degradation, extracellular | 2 H2O + Kestose (2 fru, 1 glc inulin-type fructo-oligosaccharide) -> 2 D-Fructose + D-glucose | extracellular space | 3.2.1.65 | - | -
Beta-2-1 fructan degradation, extracellular | 4 H2O + Kestopentaose (4 fru, 1 glc inulin-type fructo-oligosaccharide) -> 4 D-Fructose + D-glucose | extracellular space | 3.2.1.65 | - | -
Beta-2-1 fructan degradation, extracellular | 3 H2O + Kestotetraose (3 fru, 1 glc inulin-type fructo-oligosaccharide) -> 3 D-Fructose + D-glucose | extracellular space | 3.2.1.65 | - | -